Exchange and demand reactions in Pantoea sp. OXWO6B1
Subsystem of Pantoea_sp_OXWO6B1 (RamanLab/Metabolic-Modelling-of-the-ISS-Microbiome), a genome-scale metabolic model of Pantoea sp. OXWO6B1. It holds 80 reactions.

Boundary reactions, cytosol, enters the system: Protein biosynthesis; DNA replication; RNA transcription.

Boundary reactions, extracellular space, both ways: meso-2,6-Diaminopimelate; L-methionine R-oxide; L-Aspartate; L-Malate; L-Tyrosine; L-Arginine; Heme; O2; N-Acetyl-D-mannosamine; N-Acetyl-D-glucosamine; Cu2+; Thiamin; Sucrose; L-Histidine; L-Isoleucine; L-Asparagine; Aminoethanol; NADP; 2-Oxoglutarate; Zn2+; Maltoheptaose; Na+; AMP; K+; Riboflavin; 3',5'-Cyclic CMP; Ala-Gln; Mg; Cobinamide; L-Methionine S-oxide; S-Adenosyl-L-methionine; CoA; H2O; Putrescine; Menaquinone 7; Deoxycytidine; L-Glutamine; L-Phenylalanine; Spermidine; H2; Nitrite; fe3; L-Leucine; L-Tryptophan; dTMP; Sulfate; PPi; Co2+; Mn2+; Lanosterol; Folate; Gly-Gln; L-Serine; Oxidized glutathione; Glycerol-3-phosphate; N2; Niacin; UMP; D-Arabinose; D-Alanine; GTP; ddca; L-Proline; Ca2+; L-Threonine; L-Valine; Deoxyguanosine; L-Methionine; D-Methionine; CO2; ocdca; Dephospho-CoA; Myristic acid; H+; dGTP; Cl-.

Boundary reactions, cytosol, leaves the system: Biomass.